Cardiolipin Biosynthesis CL(10:0/i-21:0/i-22:0/i-24:0) (SMP0182387, PW184079)

Organism: Homo sapiens
Category: Metabolite Pathway / Metabolic

Description
Cardiolipin (CL) is an important component of the inner mitochondrial membrane where it constitutes about 20% of the total lipid composition. It is essential for the optimal function of numerous enzymes that are involved in mitochondrial energy metabolism (Wikipedia). Cardiolipin biosynthesis occurs mainly in the mitochondria, but there also exists an alternative synthesis route for CDP-diacylglycerol that takes place in the endoplasmic reticulum. This second route may supplement this pathway. All membrane-localized enzymes are coloured dark green in the image. First, dihydroxyacetone phosphate (or glycerone phosphate) from glycolysis is used by the cytosolic enzyme glycerol-3-phosphate dehydrogenase [NAD(+)] to synthesize sn-glycerol 3-phosphate. Second, the mitochondrial outer membrane enzyme glycerol-3-phosphate acyltransferase esterifies an acyl-group to the sn-1 position of sn-glycerol 3-phosphate to form 1-acyl-sn-glycerol 3-phosphate (lysophosphatidic acid or LPA). Third, the enzyme 1-acyl-sn-glycerol-3-phosphate acyltransferase converts LPA into phosphatidic acid (PA or 1,2-diacyl-sn-glycerol 3-phosphate) by esterifying an acyl-group to the sn-2 position of the glycerol backbone. PA is then transferred to the inner mitochondrial membrane to continue cardiolipin synthesis. Fourth, magnesium-dependent phosphatidate cytidylyltransferase catalyzes the conversion of PA into CDP-diacylglycerol. Fifth, CDP-diacylglycerol--glycerol-3-phosphate 3-phosphatidyltransferase synthesizes phosphatidylglycerophosphate (PGP). Sixth, phosphatidylglycerophosphatase and protein-tyrosine phosphatase dephosphorylates PGP to form phosphatidylglycerol (PG). Last, cardiolipin synthase catalyzes the synthesis of cardiolipin by transferring a phosphatidyl group from a second CDP-diacylglycerol to PG. It requires a divalent metal cation cofactor.

Proteins
Glycerol-3-phosphate dehydrogenase [NAD(+)], cytoplasmic (GPD1, P21695); 1-Acyl-sn-glycerol-3-phosphate acyltransferase epsilon (AGPAT5, Q9NUQ2); Phosphatidate cytidylyltransferase 2 (CDS2, O95674); CDP-diacylglycerol--glycerol-3-phosphate 3-phosphatidyltransferase, mitochondrial (PGS1, Q32NB8); Phosphatidylglycerophosphatase and protein-tyrosine phosphatase 1 (PTPMT1, Q8WUK0); Cardiolipin synthase (CRLS1, Q9UJA2); Glycerol-3-phosphate acyltransferase

Genes in the diagram
GPAM

Metabolites
CDP-DG(i-22:0/i-24:0); Coenzyme A; Cytidine monophosphate; Cytidine triphosphate; Decanoyl-CoA; Dihydroxyacetone phosphate; Glycerol 3-phosphate; Hydrogen Ion; Isoheneicosanoyl-CoA; LysoPA(10:0/0:0); NAD; NADH; PA(10:0/i-21:0); PG(16:0/16:0); Phosphate; Pyrophosphate; Water

Reactions among these elements
1. Dihydroxyacetone phosphate + NADH => Glycerol 3-phosphate + NAD; enzyme: Glycerol-3-phosphate dehydrogenase [NAD(+)], cytoplasmic (GPD1)
2. Decanoyl-CoA + Glycerol 3-phosphate => Coenzyme A + LysoPA(10:0/0:0); enzyme: Glycerol-3-phosphate acyltransferase (GPAM), glycerol-3-phosphate acyltransferase
3. LysoPA(10:0/0:0) + Isoheneicosanoyl-CoA => Coenzyme A + PA(10:0/i-21:0); enzyme: 1-Acyl-sn-glycerol-3-phosphate acyltransferase epsilon

References
PMID 16678169, PMID 21173190, PMID 22409430, PMID 18238778, PMID 24549054, PMID 7772607, PMID 14702039, PMID 17974005